Tepidimicrobiaceae_MAG_08_testmultiplegenomes (TheMEMOLab/SalmonMicrobialGenomeAtlas_SMGA): Folate biosynthesis
Organism: an organism or community that the file does not name
3 reactions and 3 genes.
The model file names no subsystems; reactions are grouped by the subsystem or pathway that their identifiers have in BiGG, VMH, KEGG or MetaCyc, so a group may be only a fragment of its pathway.

1. 7 8 dihydropteroate L glutamate ligase ADP forming (R_rxn01603), EC 6.3.2.12, 6.3.2.17
   ATP + L-Glutamate + Dihydropteroate -> H+ + ADP + Phosphate + 7,8-Dihydrofolate  (cytosol)
   Genes: Tepidimicrobiaceae_MAG_08__testmultiplegenomes.RAST.CDS.723 and Tepidimicrobiaceae_MAG_08__testmultiplegenomes.RAST.CDS.723

2. 2 5 Diaminopyrimidine nucleoside triphosphate mutase (R_rxn03421), EC 3.5.4.16
   2,5-Diaminopyrimidine nucleoside triphosphate <-> 2,5-Diamino-6-(5-triphosphoryl-3,4-trihydroxy-2-oxopentyl)- amino-4-oxopyrimidine  (cytosol)
   Genes: Tepidimicrobiaceae_MAG_08__testmultiplegenomes.RAST.CDS.1429

3. 2 Amino 4 hydroxy 6 erythro 1 2 3 trihydroxypropyl dihydropteridine triphosphate hydrolase (R_rxn03174), EC 3.5.4.16
   2,5-Diamino-6-(5-triphosphoryl-3,4-trihydroxy-2-oxopentyl)- amino-4-oxopyrimidine -> H2O + 2-Amino-4-hydroxy-6-(erythro-1,2,3-trihydroxypropyl)dihydropteridine triphosphate  (cytosol)
   Genes: Tepidimicrobiaceae_MAG_08__testmultiplegenomes.RAST.CDS.1055

Genes: Tepidimicrobiaceae_MAG_08__testmultiplegenomes.RAST.CDS.723, Tepidimicrobiaceae_MAG_08__testmultiplegenomes.RAST.CDS.1055, Tepidimicrobiaceae_MAG_08__testmultiplegenomes.RAST.CDS.1429